Limonene and pinene degradation in Halorubrum lacusprofundi (strain ATCC 49239 / DSM 5036 / JCM 8891 / ACAM 34)
Subsystem of Path2Models BMID000000141623, a genome-scale metabolic model of Halorubrum lacusprofundi (strain ATCC 49239 / DSM 5036 / JCM 8891 / ACAM 34). It holds 1 reaction and 3 genes.
The model assigns no subsystems; reactions are grouped by the KEGG pathway of their KEGG reaction, so a group may be only a fragment of its pathway. Arrows are two-way because the pipeline did not curate directions.

1. Aldehyde:NAD+ oxidoreductase (MNXR4546_i), EC 1.2.1.3
   H2O + perillyl aldehyde + NAD(+) <=> 2 H(+) + NADH(2-) + perillate  (intracellular)
   Genes: HLAC_RS05705 or xacF or HLAC_RS15000

Genes: HLAC_RS05705, xacF, HLAC_RS15000